Phospholipid Biosynthesis CL(16:1(9Z)/19:0cycw7/14:0/14:0) (SMP0121940, PW123248)

Organism: Pseudomonas aeruginosa
Category: Metabolite Pathway / Metabolic
Propagated by homology from SMP0001630

Description
Phospholipids are membrane components in P. aeruginosa. All phospholipids contain sn-glycerol-3-phosphate esterified with fatty acids at the sn-1 and sn-2 positions. The reaction starts from a glycerone phosphate (dihydroxyacetone phosphate) produced in glycolysis. The glycerone phosphate is transformed into an sn-glycerol 3-phosphate (glycerol 3 phosphate) by NADPH-driven glycerol-3-phosphate dehydrogenase. sn-Glycerol 3-phosphate is transformed to a 1-acyl-sn-glycerol 3-phosphate (lysophosphatidic acid). This can be achieved by an sn-glycerol-3-phosphate acyltransferase that interacts either with a long-chain acyl-CoA or with an acyl-[acp]. The 1-acyl-sn-glycerol 3-phosphate is transformed into a 1,2-diacyl-sn-glycerol 3-phosphate (phosphatidic acid) through a 1-acylglycerol-3-phosphate O-acyltransferase. This compound is then converted into a CPD-diacylglycerol through a CTP phosphatidate cytididyltransferase. CPD-diacylglycerol can be transformed either into an L-1-phosphatidylserine or an L-1-phosphatidylglycerol-phosphate through a phosphatidylserine synthase or a phosphatidylglycerophosphate synthase, respectively. The L-1-phosphatidylserine transforms into L-1-phosphatidylethanolamine through a phosphatidylserine decarboxylase. On the other hand, L-1-phosphatidylglycerol-phosphate gets transformed into an L-1-phosphatidyl-glycerol through a phosphatidylglycerophosphatase. These 2 products combine to produce a cardiolipin and an ethanolamine. The L-1 phosphatidyl-glycerol can also interact with cardiolipin synthase resulting in a glycerol and a cardiolipin.

Reactions
1. Dihydroxyacetone phosphate + Hydrogen Ion + NADPH => NADP + Glycerol 3-phosphate; catalyst: glycerol-3-phosphate dehydrogenase (aerobic); EC 1.1.1.94
2. CDP-DG(14:0/14:0) + Glycerol 3-phosphate => Cytidine monophosphate + Hydrogen Ion + PGP(14:0/14:0); EC 2.7.8.5
3. Water + PGP(14:0/14:0) => PG(14:0/14:0) + Phosphate; catalyst: phosphatidylglycerophosphatase
4. PG(16:1(9Z)/19:0cycw7) + PG(14:0/14:0) => Glycerol + CL(16:1(9Z)/19:0cycw7/14:0/14:0); catalyst: cardiolipin synthase (clsA); EC 2.7.8.-
5. Palmitoleyl-CoA + Glycerol 3-phosphate => Coenzyme A + LPA(16:1(9Z)/0:0); catalyst: Glycerol-3-phosphate acyltransferase (plsB)
6. LPA(16:1(9Z)/0:0) + acyl-[acp] => a holo-[acyl-carrier protein] + PA(16:1(9Z)/19:0cycw7); EC 2.3.1.51
7. Cytidine triphosphate + Hydrogen Ion + PA(16:1(9Z)/19:0cycw7) => CDP-DG(16:1(9Z)/19:0cycw7) + Pyrophosphate
8. CDP-DG(16:1(9Z)/19:0cycw7) + L-Serine => Cytidine monophosphate + Hydrogen Ion + PS(16:1(9Z)/19:0cycw7)
9. Hydrogen Ion + PS(16:1(9Z)/19:0cycw7) => PE(16:1(9Z)/19:0cycw7) + Carbon dioxide; catalyst: Phosphatidylserine decarboxylase proenzyme (psd)
10. PE(16:1(9Z)/19:0cycw7) + PG(14:0/14:0) => Ethanolamine + CL(16:1(9Z)/19:0cycw7/14:0/14:0)
11. LPA(16:1(9Z)/0:0) + 11,12-Methyleneoctadecanoyl-CoA => Coenzyme A + PA(16:1(9Z)/19:0cycw7)
12. acyl-[acp] + Glycerol 3-phosphate => a holo-[acyl-carrier protein] + LPA(16:1(9Z)/0:0); catalyst: Glycerol-3-phosphate acyltransferase (plsB); EC 2.3.1.15

Linked pathways
Glycolysis and Pyruvate Dehydrogenase (SMP0000807) via Dihydroxyacetone phosphate

Proteins
Cardiolipin synthase A (clsA, B7V5T6); acyl-[acp]; Phosphatidylserine decarboxylase proenzyme (psd, A6VD70); Glycerol-3-phosphate acyltransferase (plsB, B7V2U0)

Metabolites
11,12-Methyleneoctadecanoyl-CoA; CDP-DG(14:0/14:0); CDP-DG(16:1(9Z)/19:0cycw7); CL(16:1(9Z)/19:0cycw7/14:0/14:0); Carbon dioxide; Coenzyme A; Cytidine monophosphate; Cytidine triphosphate; Dihydroxyacetone phosphate; Ethanolamine; Glycerol; Glycerol 3-phosphate; Hydrogen Ion; L-Serine; LPA(16:1(9Z)/0:0); NADP; NADPH; PA(16:1(9Z)/19:0cycw7); PE(16:1(9Z)/19:0cycw7); PG(14:0/14:0); PG(16:1(9Z)/19:0cycw7); PGP(14:0/14:0); PS(16:1(9Z)/19:0cycw7); Palmitoleyl-CoA; Phosphate; Pyrophosphate; Water; a holo-[acyl-carrier protein]

References
PMID 17038190, PMID 28767643, PMID 8654980, PMID 10984043, PMID 19047519